Reactions with no subsystem in Streptococcus agalactiae GB00654
Subsystem of AGORA2 Streptococcus agalactiae GB00654, a genome-scale metabolic model of Streptococcus agalactiae GB00654, version 2.01. It holds 14 reactions and 17 genes.

1. ATP synthase (four protons for one ATP), EC 3.6.3.14
   ADP [cytosol] + 4 H+ [extracellular space] + phosphate [cytosol] -> ATP [cytosol] + H2O [cytosol] + 3 H+ [cytosol]
   Genes: unknown gene and SAG0337_RS111990 and unknown genes and SAG0337_RS111980 and unknown gene and SAG0337_RS111995 and SAG0337_RS111975 and SAG0337_RS111985

2. cytochrome oxidase bd (ubiquinol-8: 2 protons), EC 1.10.3.14
   2 H+ [cytosol] + 0.5 O2 [cytosol] + Ubiquinol-8 [cytosol] -> H2O [cytosol] + 2 H+ [extracellular space] + Ubiquinone-8 [cytosol]
   Genes: 1154928.3.621.peg or 1154928.3.622.peg

3. flavin reductase (NAD), EC 1.5.1.36, 1.5.1.41
   H+ + NADH + Riboflavin -> NAD+ + Reduced riboflavin  (cytosol)
   Genes: SAG0337_RS112370

4. ferredoxin oxidoreductase, EC 1.18.1.2
   Reduced ferredoxin + NADP+ <-> Oxidized ferredoxin + H+ + NADPH  (cytosol)
   Genes: WP_001044158.1

5. hydrogenase (ubiquinone-8: 2 protons), EC 1.12.99.6
   Hydrogen [cytosol] + 2 H+ [cytosol] + Ubiquinone-8 [cytosol] -> 2 H+ [extracellular space] + Ubiquinol-8 [cytosol]
   Genes: unknown genes and (WP_000151500.1 or SAG0337_RS117845) and unknown genes

6. NADH dehydrogenase (ubiquinone-8 ), EC 1.6.5.3
   H+ + NADH + Ubiquinone-8 -> NAD+ + Ubiquinol-8  (cytosol)
   Genes: QOR44_RS02615 [WP_000367664.1] or SAG0337_RS111480 or QOR44_RS08480 [WP_000659003.1] or SAG0337_RS117850

7. NADH dehydrogenase (ubiquinone-8 & 3.5 protons), EC 1.6.5.3
   4.5 H+ [cytosol] + NADH [cytosol] + Ubiquinone-8 [cytosol] -> 3.5 H+ [extracellular space] + NAD+ [cytosol] + Ubiquinol-8 [cytosol]
   Genes: nox [WP_000036813.1]

8. NADH dehydrogenase (demethylmenaquinone-8 & 2.8 protons), EC 1.6.5.3
   2-Demethylmenaquinone 8 [cytosol] + 3.8 H+ [cytosol] + NADH [cytosol] -> 2-Demethylmenaquinol 8 [cytosol] + 2.8 H+ [extracellular space] + NAD+ [cytosol]
   Genes: nox [WP_000036813.1]

9. NADH dehydrogenase (demethylmenaquinone-8 & 0 protons), EC 1.6.5.3
   2-Demethylmenaquinone 8 + H+ + NADH -> 2-Demethylmenaquinol 8 + NAD+  (cytosol)
   Genes: SAG0337_RS111480 or QOR44_RS08480 [WP_000659003.1] or SAG0337_RS117850 or QOR44_RS02615 [WP_000367664.1]

10. sn-glycerol 3-phosphate:quinone oxidoreductase
   Glycerol 3-phosphate + Chinone <-> Dihydroxyacetone phosphate + Hydroquinone  (cytosol)
   Genes: WP_000166107.1

11. cytochrome oxidase bd (menaquinol-8: 2 protons), EC 1.10.3.12
   2 H+ [cytosol] + Menaquinol 8 [cytosol] + 0.5 O2 [cytosol] -> H2O [cytosol] + 2 H+ [extracellular space] + Menaquinone 8 [cytosol]
   Genes: 1154928.3.621.peg or 1154928.3.622.peg

12. NADH dehydrogenase (menaquinone-8 & 0 protons), EC 1.6.5.3
   H+ + Menaquinone 8 + NADH -> Menaquinol 8 + NAD+  (cytosol)
   Genes: SAG0337_RS117850 or QOR44_RS08480 [WP_000659003.1] or SAG0337_RS111480 or QOR44_RS02615 [WP_000367664.1]

13. NADH dehydrogenase (menaquinone-8 & 2 protons), EC 1.6.5.3
   3 H+ [cytosol] + Menaquinone 8 [cytosol] + NADH [cytosol] -> 2 H+ [extracellular space] + Menaquinol 8 [cytosol] + NAD+ [cytosol]
   Genes: nox [WP_000036813.1]

14. bio1
   0.0079397 10-Formyltetrahydrofolate + 0.0079397 2-Demethylmenaquinone 8 + 0.0079397 5-Methyltetrahydrofolate + 0.0079397 acyl carrier protein + 0.0018061 Peptidoglycan polymer (n subunits) + 0.0079397 Adenosylcobalamin + 0.0018061 Anteisoheptadecanoyllipoteichoic acid (n=24), linked, unsubstituted + 0.0018061 Anteisoheptadecanoyllipoteichoic acid (n=24), linked, N-acetyl-D-glucosamine + 0.0018061 Anteisoheptadecanoyllipoteichoic acid (n=24), linked, D-alanine substituted + 0.0018061 Anteisoheptadecanoyllipoteichoic acid (n=24), linked, glucose substituted + 0.26756 L-alanine + 0.0079397 S-Adenosyl-L-methionine + 0.1934 L-arginine + 0.14833 L-asparagine + 0.14833 L-aspartate + 41.2914 ATP + 0.0079397 calcium(2+) + 0.0079397 Chloride + 0.0085871 cardiolipin (tetraoctadecanoyl, n-C18:0) + 0.0085871 cardiolipin (14-methyl-hexadecanoyl, anteiso-C17) + 0.0085871 cardiolipin (15-methyl-hexadecanoyl, iso-C17) + 0.0079397 CoA + 0.0079397 Co2+ + 0.026124 CTP + 0.0079397 Cu2+ + 0.056954 L-cysteine + 0.01739 dATP + 0.0094877 dCTP + 0.0094877 dGTP + DNA replication + 0.01739 dTTP + 0.0079397 FAD + 0.0079397 Fe2+ + 0.0079397 Fe3+ + 0.261 L-glutamine + 0.261 L-glutamate + 0.40933 Glycine + 0.0018061 glycerol teichoic acid (n=45), linked, unsubstituted + 0.0018061 glycerol teichoic acid (n=45), linked, D-ala substituted + 0.0018061 glycerol teichoic acid (n=45), linked, glucose substituted + 0.0079397 Reduced glutathione + 0.042403 GTP + 41.257 H+ + 0.081948 L-histidine + 0.0018061 Isoheptadecanoyllipoteichoic acid (n=24), linked, unsubstituted + 0.0018061 Isoheptadecanoyllipoteichoic acid (n=24), linked, N-acetyl-D-glucosamine + 0.0018061 Isoheptadecanoyllipoteichoic acid (n=24), linked, D-alanine substituted + 0.0018061 Isoheptadecanoyllipoteichoic acid (n=24), linked, glucose substituted + 0.27043 L-isoleucine + 0.0079397 potassium + 0.34746 L-leucine + 0.3237 L-lysine + 0.1135 L-methionine + 0.0079397 magnesium + 0.0079397 Mn2+ + 0.0079397 Menaquinone 8 + 0.0079397 NAD+ + 0.0079397 NADP+ + 0.0085871 phosphatidylethanolamine (dioctadecanoyl, n-C18:0) + 0.0085871 Phosphatidylethanolamine (14-methyl-hexadecanoyl, anteiso-C17) + 0.0085871 Phosphatidylethanolamine (15-methyl-hexadecanoyl, iso-C17) + 0.0085871 Phosphatidylglycerol (dioctadecanoyl, n-C18:0) + 0.0085871 Phosphatidylglycerol (14-methyl-hexadecanoyl, anteiso-C17) + 0.0085871 Phosphatidylglycerol (15-methyl-hexadecanoyl, iso-C17) + 0.17619 L-phenylalanine + 0.0079397 Protoheme + 0.16103 L-proline + Protein biosynthesis + 0.0079397 Putrescine + 0.0079397 Pyridoxal 5-phosphate + 0.0079397 Ubiquinone-8 + 0.0079397 Riboflavin + RNA transcription + 0.21675 L-serine + 0.0079397 Siroheme + 0.0079397 sulfate + 0.0079397 Spermidine + 0.0018061 Stearoyllipoteichoic acid (n=24), linked, unsubstituted + 0.0018061 Stearoyllipoteichoic acid (n=24), linked, N-acetyl-D-glucosamine + 0.0018061 Stearoyllipoteichoic acid (n=24), linked, D-alanine substituted + 0.0018061 Stearoyllipoteichoic acid (n=24), linked, glucose substituted + 0.0018061 minor teichoic acid (acetylgalactosamine glucose phosphate, n=30) + 0.0079397 5,6,7,8-Tetrahydrofolate + 0.0079397 Thiamine diphosphate + 0.18684 L-threonine + 0.054496 L-tryptophan + 0.11104 L-tyrosine + 0.0018061 Undecaprenyl diphosphate + 0.028225 UTP + 0.30772 L-valine + 0.0079397 Zinc -> 0.0072242 Peptidoglycan polymer (n-1 subunits) + 41.257 ADP + 0.0079397 apoprotein + Produced biomass + 0.0079397 Cobinamide + 0.0079397 5,6-Dimethylbenzimidazole + 45.354 H2O + 41.2491 phosphate + 0.1849 Diphosphate  (cytosol)